Sulfur metabolism in Helicobacter pylori Puno135
Subsystem of Path2Models BMID000000142771, a genome-scale metabolic model of Helicobacter pylori Puno135. It holds 2 reactions and 2 genes.
The model assigns no subsystems; reactions are grouped by the KEGG pathway of their KEGG reaction, so a group may be only a fragment of its pathway. Arrows are two-way because the pipeline did not curate directions.

reaction | equation | compartment | EC | gene rule | PMID
MNXR30965_i: O3-acetyl-L-serine:hydrogen-sulfide 2-amino-2-carboxyethyltransferase | acetate + L-cysteine zwitterion ⇌ O-acetyl-L-serine zwitterion + hydrogen sulfide | intracellular | 2.5.1.47, 2.5.1.49, 2.5.1.65, 4.2.99.8 | HPPN135_00545 | -
MNXR4808_i: acetyl-CoA:L-serine O-acetyltransferase | CoA + O-acetyl-L-serine zwitterion ⇌ acetyl-CoA(4-) + L-serine | intracellular | 2.3.1.30 | HPPN135_06210 | -